Path2Models BMID000000140343: Isoquinoline alkaloid biosynthesis
Organism: Haemophilus influenzae (strain PittGG)
2 reactions and 2 genes.
The model assigns no subsystems; reactions are grouped by the KEGG pathway of their KEGG reaction, so a group may be only a fragment of its pathway. Arrows are two-way because the pipeline did not curate directions.

- 2-oxoglutarate + L-tyrosine zwitterion <=> 3-(4-hydroxyphenyl)pyruvate + L-glutamate in the intracellular. L-tyrosine:2-oxoglutarate aminotransferase (EC 2.6.1.1, 2.6.1.5, 2.6.1.57, 2.6.1.9), encoded by CGSHiGG_10005 or CGSHiGG_05595.
- H(+) + H2O + dioxygen + L-tyrosine zwitterion <=> H(+) + NH4(+) + 3-(4-hydroxyphenyl)pyruvate + hydrogen peroxide in the intracellular. L-Tyrosine:oxygen oxidoreductase (deaminating) (EC 1.4.3.2), encoded by CGSHiGG_05595 or CGSHiGG_10005.

Genes: CGSHiGG_10005, CGSHiGG_05595